A KEGG organism pathway
Organism: Paraburkholderia sp. SOS3 (Prokaryotes > Bacteria > Betaproteobacteria > Paraburkholderia)
The steps and any description are KEGG's general ones. This genome's genes are matched to them by orthology.
Only part of this genome's gene assignments is listed here. (part 1 of 2)

Reaction sequence 1:
(1) Uroporphyrinogen III => Precorrin 2. 2 S-Adenosyl-L-methionine + Uroporphyrinogen III <=> 2 S-Adenosyl-L-homocysteine + Precorrin 2 (R03194, EC 2.1.1.107). Catalysed by uroporphyrin-III C-methyltransferase: BTO02_07460; uroporphyrinogen III methyltransferase / synthase: BTO02_07860.
(2) Precorrin 2 => Precorrin 3A. S-Adenosyl-L-methionine + Precorrin 2 <=> S-Adenosyl-L-homocysteine + Precorrin 3A + H+ (R03948, EC 2.1.1.130). Catalysed by precorrin-2/cobalt-factor-2 C20-methyltransferase: BTO02_29910.
(3) Precorrin 3A => Precorrin 3B. Precorrin 3A + Oxygen + NADH + H+ <=> Precorrin 3B + NAD+ + H2O (R05217, EC 1.14.13.83). Catalysed by precorrin-3B synthase: BTO02_29900.
(4) Precorrin 3B => Precorrin 4. S-Adenosyl-L-methionine + Precorrin 3B <=> S-Adenosyl-L-homocysteine + Precorrin 4 (R05180, EC 2.1.1.131). Catalysed by cobalt-precorrin 5A hydrolase / cobalt-factor III methyltransferase / precorrin-3B C17-methyltransferase: BTO02_29915.
(5) Precorrin 4 => Precorrin 5. S-Adenosyl-L-methionine + Precorrin 4 <=> S-Adenosyl-L-homocysteine + Precorrin 5 (R05181, EC 2.1.1.133). Catalysed by precorrin-4/cobalt-precorrin-4 C11-methyltransferase: BTO02_29880.
(6) Precorrin 5 => Precorrin 6X. Precorrin 6X + Acetate + S-Adenosyl-L-homocysteine <=> Precorrin 5 + S-Adenosyl-L-methionine + H2O (R05219, EC 2.1.1.152). Catalysed by precorrin-6A synthase: BTO02_06290.
(7) Precorrin 6X => Precorrin 6Y. Precorrin 6Y + NADP+ <=> Precorrin 6X + NADPH + H+ (R05150, EC 1.3.1.54). Catalysed by precorrin-6A/cobalt-precorrin-6A reductase: BTO02_29885.
(8) Precorrin 6Y => Precorrin 8X. 2 S-Adenosyl-L-methionine + Precorrin 6Y <=> 2 S-Adenosyl-L-homocysteine + Precorrin 8X + CO2 (R05149, EC 2.1.1.132). Catalysed by precorrin-6B C5,15-methyltransferase / cobalt-precorrin-6B C5,C15-methyltransferase: BTO02_29890.
(9) Precorrin 8X <=> Hydrogenobyrinate (R05177, EC 5.4.99.61). Catalysed by precorrin-8X/cobalt-precorrin-8 methylmutase: BTO02_29905.
(10) Hydrogenobyrinate => Hydrogenobyrinate a,c diamide. Hydrogenobyrinate + 2 L-Glutamine + 2 ATP + 2 H2O <=> Hydrogenobyrinate a,c diamide + 2 Orthophosphate + 2 L-Glutamate + 2 ADP (R05224, EC 6.3.5.9). Catalysed by cobyrinic acid a,c-diamide synthase: BTO02_29955.
(11) Hydrogenobyrinate a,c diamide => Cob(II)yrinate a,c diamide. Hydrogenobyrinate a,c diamide + Cobalt ion + ATP + H2O <=> Cob(II)yrinate a,c diamide + Orthophosphate + ADP + H+ (R05227, EC 6.6.1.2). Catalysed by cobaltochelatase CobN: BTO02_29935; cobaltochelatase CobS: BTO02_11350; cobaltochelatase CobT: BTO02_11345.

Reaction sequence 2 (genes listed for only part of it):
(1) L-Glutamate => L-Glutamyl-tRNA(Glu). tRNA(Glu) + L-Glutamate + ATP <=> L-Glutamyl-tRNA(Glu) + Diphosphate + AMP (R05578, EC 6.1.1.17). Catalysed by glutamyl-tRNA synthetase: BTO02_09490.
(2) L-Glutamyl-tRNA(Glu) => (S)-4-Amino-5-oxopentanoate. L-Glutamyl-tRNA(Glu) + NADPH + H+ <=> (S)-4-Amino-5-oxopentanoate + tRNA(Glu) + NADP+ (R04109, EC 1.2.1.70). Catalysed by glutamyl-tRNA reductase: BTO02_18580.
(3) (S)-4-Amino-5-oxopentanoate => 5-Aminolevulinate. 5-Aminolevulinate <=> (S)-4-Amino-5-oxopentanoate (R02272, EC 5.4.3.8). Catalysed by glutamate-1-semialdehyde 2,1-aminomutase: BTO02_05210.
(4) 5-Aminolevulinate => Porphobilinogen. 2 5-Aminolevulinate <=> Porphobilinogen + 2 H2O (R00036, EC 4.2.1.24). Catalysed by porphobilinogen synthase: BTO02_18990.
(5) Porphobilinogen => Hydroxymethylbilane. 4 Porphobilinogen + H2O <=> Hydroxymethylbilane + 4 Ammonia (R00084, EC 2.5.1.61). Catalysed by hydroxymethylbilane synthase: BTO02_07855.
(6) Hydroxymethylbilane => Uroporphyrinogen III. Hydroxymethylbilane <=> Uroporphyrinogen III + H2O (R03165, EC 4.2.1.75). Catalysed by uroporphyrinogen III methyltransferase / synthase: BTO02_07860.
(7) Uroporphyrinogen III => Coproporphyrinogen III. Uroporphyrinogen III <=> Coproporphyrinogen III + 4 CO2 (R03197, EC 4.1.1.37). Catalysed by uroporphyrinogen decarboxylase: BTO02_00450.
(8) Coproporphyrinogen III => Protoporphyrinogen IX. Coproporphyrinogen III + Oxygen <=> Protoporphyrinogen IX + 2 CO2 + 2 H2O (R03220, EC 1.3.3.3). Catalysed by coproporphyrinogen III oxidase: BTO02_14585. Alternatively: Coproporphyrinogen III + 2 S-Adenosyl-L-methionine <=> Protoporphyrinogen IX + 2 CO2 + 2 L-Methionine + 2 5'-Deoxyadenosine (R06895, EC 1.3.98.3). Catalysed by oxygen-independent coproporphyrinogen III oxidase: BTO02_04235.
(9) Protoporphyrinogen IX => Protoporphyrin. Reaction R03222 or R09489 or R12605.
(10) Protoporphyrin => Heme. Protoporphyrin + Fe2+ <=> Heme + 2 H+ (R00310, EC 4.98.1.1). Catalysed by protoporphyrin/coproporphyrin ferrochelatase: BTO02_17480.

Reaction sequence 3:
(1) Cob(II)yrinate a,c diamide => Adenosyl cobyrinate a,c diamide. 2 ATP + 2 Cob(II)yrinate a,c diamide + [Reduced NADPH---hemoprotein reductase] <=> 2 Triphosphate + 2 Adenosyl cobyrinate a,c diamide + [Oxidized NADPH---hemoprotein reductase] (R12184, EC 2.5.1.17). Catalysed by cob(I)alamin adenosyltransferase: BTO02_17535; cob(I)alamin adenosyltransferase: BTO02_29950.
(2) Adenosyl cobyrinate a,c diamide => Adenosyl cobyrinate hexaamide. Adenosyl cobyrinate a,c diamide + 4 L-Glutamine + 4 ATP + 4 H2O <=> Adenosyl cobyrinate hexaamide + 4 L-Glutamate + 4 Orthophosphate + 4 ADP (R05225, EC 6.3.5.10). Catalysed by adenosylcobyric acid synthase: BTO02_07680.
(3) Adenosyl cobyrinate hexaamide => Adenosyl cobinamide. ATP + Adenosyl cobyrinate hexaamide + (R)-1-Aminopropan-2-ol <=> ADP + Orthophosphate + Adenosyl cobinamide (R07302, EC 6.3.1.10). Catalysed by cobalamin biosynthesis protein CobC: BTO02_07665; adenosylcobinamide-phosphate synthase: BTO02_07670, BTO02_15555.
(4) Adenosyl cobinamide => Adenosyl cobinamide phosphate. Adenosyl cobinamide + ATP <=> Adenosyl cobinamide phosphate + ADP (R05221, EC 2.7.1.156). Catalysed by adenosylcobinamide kinase / adenosylcobinamide-phosphate guanylyltransferase: BTO02_07675. Alternatively: Adenosyl cobinamide + GTP <=> Adenosyl cobinamide phosphate + GDP (R06558, EC 2.7.1.156). Catalysed by adenosylcobinamide kinase / adenosylcobinamide-phosphate guanylyltransferase: BTO02_07675.
Alternative to steps 3-4: Adenosyl cobyrinate hexaamide => Adenosyl cobinamide phosphate. Adenosyl cobyrinate hexaamide + D-1-Aminopropan-2-ol O-phosphate + ATP <=> Adenosyl cobinamide phosphate + ADP + Orthophosphate (R06529, EC 6.3.1.10). Catalysed by cobalamin biosynthesis protein CobC: BTO02_07665; adenosylcobinamide-phosphate synthase: BTO02_07670, BTO02_15555.
(5) Adenosyl cobinamide phosphate => Adenosine-GDP-cobinamide. Adenosyl cobinamide phosphate + GTP <=> Adenosine-GDP-cobinamide + Diphosphate (R05222, EC 2.7.7.62). Catalysed by adenosylcobinamide kinase / adenosylcobinamide-phosphate guanylyltransferase: BTO02_07675.
(6) New starting compound: Dimethylbenzimidazole => N1-(5-Phospho-alpha-D-ribosyl)-5,6-dimethylbenzimidazole. Nicotinate D-ribonucleotide + Dimethylbenzimidazole <=> Nicotinate + N1-(5-Phospho-alpha-D-ribosyl)-5,6-dimethylbenzimidazole + H+ (R04148, EC 2.4.2.21). Catalysed by nicotinate-nucleotide--dimethylbenzimidazole phosphoribosyltransferase: BTO02_07645.
(7) N1-(5-Phospho-alpha-D-ribosyl)-5,6-dimethylbenzimidazole => alpha-Ribazole. N1-(5-Phospho-alpha-D-ribosyl)-5,6-dimethylbenzimidazole + H2O <=> alpha-Ribazole + Orthophosphate (R04594, EC 3.1.3.73). Catalysed by alpha-ribazole phosphatase: BTO02_07655.
(8) Adenosine-GDP-cobinamide + alpha-Ribazole => Cobamide coenzyme. Cobamide coenzyme + GMP <=> Adenosine-GDP-cobinamide + alpha-Ribazole (R05223, EC 2.7.8.26). Catalysed by adenosylcobinamide-GDP ribazoletransferase: BTO02_07650.

Reaction sequence 4:
(1) GTP => 2,5-Diamino-6-(5-phospho-D-ribosylamino)pyrimidin-4(3H)-one. GTP + 4 H2O <=> Formate + 2,5-Diamino-6-(5-phospho-D-ribosylamino)pyrimidin-4(3H)-one + 2 Orthophosphate (R00425, EC 3.5.4.25). Catalysed by GTP cyclohydrolase II: BTO02_29970; 3,4-dihydroxy 2-butanone 4-phosphate synthase / GTP cyclohydrolase II: BTO02_04320.
(2) 2,5-Diamino-6-(5-phospho-D-ribosylamino)pyrimidin-4(3H)-one => 5-Amino-6-(5'-phosphoribosylamino)uracil. 2,5-Diamino-6-(5-phospho-D-ribosylamino)pyrimidin-4(3H)-one + H2O <=> 5-Amino-6-(5'-phosphoribosylamino)uracil + Ammonia (R03459, EC 3.5.4.26). Catalysed by diaminohydroxyphosphoribosylaminopyrimidine deaminase / 5-amino-6-(5-phosphoribosylamino)uracil reductase: BTO02_05205.
(3) 5-Amino-6-(5'-phosphoribosylamino)uracil => 5-Amino-6-(5'-phospho-D-ribitylamino)uracil. 5-Amino-6-(5'-phospho-D-ribitylamino)uracil + NADP+ <=> 5-Amino-6-(5'-phosphoribosylamino)uracil + NADPH + H+ (R03458, EC 1.1.1.193). Catalysed by diaminohydroxyphosphoribosylaminopyrimidine deaminase / 5-amino-6-(5-phosphoribosylamino)uracil reductase: BTO02_05205.
(4) 5-Amino-6-(5'-phospho-D-ribitylamino)uracil => 5-Amino-6-(1-D-ribitylamino)uracil. 5-Amino-6-(5'-phospho-D-ribitylamino)uracil + H2O <=> 5-Amino-6-(1-D-ribitylamino)uracil + Orthophosphate (R07280, EC 3.1.3.104). Catalysed by FMN hydrolase / 5-amino-6-(5-phospho-D-ribitylamino)uracil phosphatase: BTO02_07160.
(5) New starting compound: D-Ribulose 5-phosphate => L-3,4-Dihydroxybutan-2-one 4-phosphate. D-Ribulose 5-phosphate <=> L-3,4-Dihydroxybutan-2-one 4-phosphate + Formate (R07281, EC 4.1.99.12). Catalysed by 3,4-dihydroxy 2-butanone 4-phosphate synthase: BTO02_03195; 3,4-dihydroxy 2-butanone 4-phosphate synthase / GTP cyclohydrolase II: BTO02_04320.
(6) 5-Amino-6-(1-D-ribitylamino)uracil + L-3,4-Dihydroxybutan-2-one 4-phosphate => 6,7-Dimethyl-8-(D-ribityl)lumazine. 5-Amino-6-(1-D-ribitylamino)uracil + L-3,4-Dihydroxybutan-2-one 4-phosphate <=> 6,7-Dimethyl-8-(D-ribityl)lumazine + 2 H2O + Orthophosphate (R04457, EC 2.5.1.78). Catalysed by 6,7-dimethyl-8-ribityllumazine synthase: BTO02_04315.
(7) 6,7-Dimethyl-8-(D-ribityl)lumazine => Riboflavin. 2 6,7-Dimethyl-8-(D-ribityl)lumazine <=> Riboflavin + 5-Amino-6-(1-D-ribitylamino)uracil (R00066, EC 2.5.1.9). Catalysed by riboflavin synthase: BTO02_05200.
(8) Riboflavin => FMN. ATP + Riboflavin <=> ADP + FMN (R00549, EC 2.7.1.26). Catalysed by riboflavin kinase / FMN adenylyltransferase: BTO02_04100.
(9) FMN => FAD. ATP + FMN <=> Diphosphate + FAD (R00161, EC 2.7.7.2). Catalysed by riboflavin kinase / FMN adenylyltransferase: BTO02_04100.

Reaction sequence 5:
(1) Chorismate <=> 4-Hydroxybenzoate. 4-Hydroxybenzoate + Pyruvate <=> Chorismate (R01302, EC 4.1.3.40). Catalysed by chorismate lyase: BTO02_08170.
(2) 4-Hydroxybenzoate + all-trans-Polyprenyl diphosphate => 4-Hydroxy-3-polyprenylbenzoate. all-trans-Polyprenyl diphosphate + 4-Hydroxybenzoate <=> 4-Hydroxy-3-polyprenylbenzoate + Diphosphate (R05000, EC 2.5.1.39). Catalysed by 4-hydroxybenzoate polyprenyltransferase: BTO02_17570.
(3) 4-Hydroxy-3-polyprenylbenzoate => 2-Polyprenylphenol. 2-Polyprenylphenol + CO2 <=> 4-Hydroxy-3-polyprenylbenzoate (R04985, EC 4.1.1.98). Catalysed by 4-hydroxy-3-polyprenylbenzoate decarboxylase: BTO02_04295; flavin prenyltransferase: BTO02_04565, BTO02_18600, BTO02_21025, BTO02_23390, BTO02_30400.
(4) 2-Polyprenylphenol => 2-Polyprenyl-6-hydroxyphenol. 2-Polyprenylphenol + NADPH + H+ + Oxygen <=> 2-Polyprenyl-6-hydroxyphenol + NADP+ + H2O (R08768, EC 1.14.13.240). Catalysed by 2-polyprenylphenol 6-hydroxylase: BTO02_18510.
(5) 2-Polyprenyl-6-hydroxyphenol => 2-Polyprenyl-6-methoxyphenol. 2-Polyprenyl-6-hydroxyphenol + S-Adenosyl-L-methionine <=> 2-Polyprenyl-6-methoxyphenol + S-Adenosyl-L-homocysteine (R08769, EC 2.1.1.222). Catalysed by 2-polyprenyl-6-hydroxyphenyl methylase / 3-demethylubiquinone-9 3-methyltransferase: BTO02_15730.
(6) 2-Polyprenyl-6-methoxyphenol => 2-Methoxy-6-all-trans-polyprenyl-1,4-benzoquinol. 2-Polyprenyl-6-methoxyphenol + Oxygen <=> 2-Methoxy-6-all-trans-polyprenyl-1,4-benzoquinol + H2O (R12658, EC 1.14.13.-). Catalysed by 2-octaprenyl-6-methoxyphenol hydroxylase: BTO02_17700.
(7) 2-Methoxy-6-all-trans-polyprenyl-1,4-benzoquinol => 5-Methoxy-2-methyl-3-(all-trans-polyprenyl)benzene-1,4-diol. S-Adenosyl-L-methionine + 2-Methoxy-6-all-trans-polyprenyl-1,4-benzoquinol <=> S-Adenosyl-L-homocysteine + 5-Methoxy-2-methyl-3-(all-trans-polyprenyl)benzene-1,4-diol (R09737, EC 2.1.1.201). Catalysed by demethylmenaquinone methyltransferase / 2-methoxy-6-polyprenyl-1,4-benzoquinol methylase: BTO02_02980.
(8) 5-Methoxy-2-methyl-3-(all-trans-polyprenyl)benzene-1,4-diol => 3-Demethylubiquinol. 5-Methoxy-2-methyl-3-(all-trans-polyprenyl)benzene-1,4-diol + Reduced acceptor + Oxygen <=> 3-Demethylubiquinol + Acceptor + H2O (R12067, EC 1.14.99.60). Catalysed by 3-demethoxyubiquinol 3-hydroxylase: BTO02_18375.
(9) 3-Demethylubiquinol => Ubiquinol. S-Adenosyl-L-methionine + 3-Demethylubiquinol <=> S-Adenosyl-L-homocysteine + Ubiquinol (R12657, EC 2.1.1.64). Catalysed by 2-polyprenyl-6-hydroxyphenyl methylase / 3-demethylubiquinone-9 3-methyltransferase: BTO02_15730.

Reaction sequence 6 (genes listed for only part of it):
(1) GTP => Formamidopyrimidine nucleoside triphosphate. GTP + H2O <=> Formamidopyrimidine nucleoside triphosphate (R00428, EC 3.5.4.16). Catalysed by GTP cyclohydrolase IA: BTO02_23170, BTO02_24405; GTP cyclohydrolase IB: BTO02_20220.
(2) Formamidopyrimidine nucleoside triphosphate => 2,5-Diaminopyrimidine nucleoside triphosphate. Formamidopyrimidine nucleoside triphosphate + H2O <=> 2,5-Diaminopyrimidine nucleoside triphosphate + Formate (R05046, EC 3.5.4.16). Catalysed by GTP cyclohydrolase IA: BTO02_23170, BTO02_24405; GTP cyclohydrolase IB: BTO02_20220.
(3) 2,5-Diaminopyrimidine nucleoside triphosphate <=> 2,5-Diamino-6-(5'-triphosphoryl-3',4'-trihydroxy-2'-oxopentyl)-amino-4-oxopyrimidine (R05048, EC 3.5.4.16). Catalysed by GTP cyclohydrolase IA: BTO02_23170, BTO02_24405; GTP cyclohydrolase IB: BTO02_20220.
(4) 2,5-Diamino-6-(5'-triphosphoryl-3',4'-trihydroxy-2'-oxopentyl)-amino-4-oxopyrimidine => 7,8-Dihydroneopterin 3'-triphosphate. 7,8-Dihydroneopterin 3'-triphosphate + H2O <=> 2,5-Diamino-6-(5'-triphosphoryl-3',4'-trihydroxy-2'-oxopentyl)-amino-4-oxopyrimidine (R04639, EC 3.5.4.16). Catalysed by GTP cyclohydrolase IA: BTO02_23170, BTO02_24405; GTP cyclohydrolase IB: BTO02_20220.
(5) 7,8-Dihydroneopterin 3'-triphosphate => Dihydroneopterin phosphate. 7,8-Dihydroneopterin 3'-triphosphate + H2O <=> Dihydroneopterin phosphate + Diphosphate (R04638, EC 3.6.1.67). Catalysed by dihydroneopterin triphosphate diphosphatase: BTO02_03015.
(6) Dihydroneopterin phosphate => 7,8-Dihydroneopterin. Reaction R04621.
(7) 7,8-Dihydroneopterin => 6-(Hydroxymethyl)-7,8-dihydropterin. 7,8-Dihydroneopterin <=> Glycolaldehyde + 6-(Hydroxymethyl)-7,8-dihydropterin (R03504, EC 4.1.2.25). Catalysed by 7,8-dihydroneopterin aldolase/epimerase/oxygenase: BTO02_19645, BTO02_24100.
(8) 6-(Hydroxymethyl)-7,8-dihydropterin => 6-Hydroxymethyl-7,8-dihydropterin diphosphate. ATP + 6-(Hydroxymethyl)-7,8-dihydropterin <=> AMP + 6-Hydroxymethyl-7,8-dihydropterin diphosphate (R03503, EC 2.7.6.3). Catalysed by 2-amino-4-hydroxy-6-hydroxymethyldihydropteridine diphosphokinase: BTO02_17435.
(9) From the product of step 7: 6-(Hydroxymethyl)-7,8-dihydropterin => Dihydropteroate. 6-(Hydroxymethyl)-7,8-dihydropterin + 4-Aminobenzoate <=> Dihydropteroate + H2O (R03066, EC 2.5.1.15). Catalysed by dihydropteroate synthase: BTO02_14980.
(10) From the product of step 8: 6-Hydroxymethyl-7,8-dihydropterin diphosphate => Dihydropteroate. 6-Hydroxymethyl-7,8-dihydropterin diphosphate + 4-Aminobenzoate <=> Diphosphate + Dihydropteroate (R03067, EC 2.5.1.15). Catalysed by dihydropteroate synthase: BTO02_14980.
(11) Dihydropteroate => Dihydrofolate. ATP + Dihydropteroate + L-Glutamate <=> ADP + Orthophosphate + Dihydrofolate (R02237, EC 6.3.2.12, 6.3.2.17). Catalysed by dihydrofolate synthase / folylpolyglutamate synthase: BTO02_20465.
(12) Dihydrofolate <=> Tetrahydrofolate. Tetrahydrofolate + NAD+ <=> Dihydrofolate + NADH + H+ (R00936, EC 1.5.1.3). Catalysed by dihydrofolate reductase: BTO02_15515. Alternatively: Tetrahydrofolate + NADP+ <=> Dihydrofolate + NADPH + H+ (R00939, EC 1.5.1.3). Catalysed by dihydrofolate reductase: BTO02_15515.

Reaction sequence 7:
(1) L-Aspartate => Iminoaspartate. L-Aspartate + Oxygen <=> Iminoaspartate + Hydrogen peroxide (R00481, EC 1.4.3.16). Catalysed by L-aspartate oxidase: BTO02_04135.
(2) Iminoaspartate => Quinolinate. Quinolinate + 2 H2O + Orthophosphate <=> Iminoaspartate + Glycerone phosphate (R04292, EC 2.5.1.72). Catalysed by quinolinate synthase: BTO02_04125.
(3) Quinolinate => Nicotinate D-ribonucleotide. Nicotinate D-ribonucleotide + Diphosphate + CO2 <=> Quinolinate + 5-Phospho-alpha-D-ribose 1-diphosphate (R03348, EC 2.4.2.19). Catalysed by nicotinate-nucleotide pyrophosphorylase (carboxylating): BTO02_04130.
(4) Nicotinate D-ribonucleotide => Deamino-NAD+. ATP + Nicotinate D-ribonucleotide <=> Diphosphate + Deamino-NAD+ (R03005, EC 2.7.7.18). Catalysed by nicotinate-nucleotide adenylyltransferase: BTO02_14590.
(5) Deamino-NAD+ => NAD+. ATP + Deamino-NAD+ + Ammonia <=> AMP + Diphosphate + NAD+ (R00189, EC 6.3.1.5). Catalysed by NAD+ synthase: BTO02_27670. Alternatively: ATP + Deamino-NAD+ + L-Glutamine + H2O <=> AMP + Diphosphate + NAD+ + L-Glutamate (R00257, EC 6.3.5.1). Catalysed by NAD+ synthase (glutamine-hydrolysing): BTO02_07910.

Reaction sequence 8:
(1) UMP <=> UDP. ATP + UMP <=> ADP + UDP (R00158, EC 2.7.4.22). Catalysed by uridylate kinase: BTO02_09800.
(2) UDP <=> UTP. ATP + UDP <=> ADP + UTP (R00156, EC 2.7.4.6). Catalysed by nucleoside-diphosphate kinase: BTO02_09245.
(3) UTP => CTP. ATP + UTP + Ammonia <=> ADP + Orthophosphate + CTP (R00571, EC 6.3.4.2). Catalysed by CTP synthase: BTO02_09155. Alternatively: ATP + UTP + L-Glutamine + H2O <=> ADP + Orthophosphate + CTP + L-Glutamate (R00573, EC 6.3.4.2). Catalysed by CTP synthase: BTO02_09155.
(4) CTP <=> CDP. ATP + CDP <=> ADP + CTP (R00570, EC 2.7.4.6). Catalysed by nucleoside-diphosphate kinase: BTO02_09245.

Reaction sequence 9:
(1) L-Valine <=> 3-Methyl-2-oxobutanoic acid. L-Valine + 2-Oxoglutarate <=> 3-Methyl-2-oxobutanoic acid + L-Glutamate (R01214, EC 2.6.1.42). Catalysed by branched-chain amino acid aminotransferase: BTO02_03490.
(2) 3-Methyl-2-oxobutanoic acid => 2-Dehydropantoate. 5,10-Methylenetetrahydrofolate + 3-Methyl-2-oxobutanoic acid + H2O <=> Tetrahydrofolate + 2-Dehydropantoate (R01226, EC 2.1.2.11). Catalysed by 3-methyl-2-oxobutanoate hydroxymethyltransferase: BTO02_17445.
(3) 2-Dehydropantoate => (R)-Pantoate. (R)-Pantoate + NADP+ <=> 2-Dehydropantoate + NADPH + H+ (R02472, EC 1.1.1.169). Catalysed by 2-dehydropantoate 2-reductase: BTO02_11300, BTO02_12285, BTO02_16510, BTO02_24695, BTO02_27060, BTO02_32545.
(4) New starting compound: L-Aspartate => beta-Alanine. L-Aspartate <=> beta-Alanine + CO2 (R00489, EC 4.1.1.11). Catalysed by aspartate 1-decarboxylase: BTO02_07700.
(5) (R)-Pantoate + beta-Alanine => Pantothenate. ATP + (R)-Pantoate + beta-Alanine <=> AMP + Diphosphate + Pantothenate (R02473, EC 6.3.2.1). Catalysed by pantoate--beta-alanine ligase: BTO02_07705.

Reaction sequence 10:
(1) Pantothenate => D-4'-Phosphopantothenate. ATP + Pantothenate <=> ADP + D-4'-Phosphopantothenate (R03018, EC 2.7.1.33). Catalysed by type III pantothenate kinase: BTO02_02230.
(2) D-4'-Phosphopantothenate => (R)-4'-Phosphopantothenoyl-L-cysteine. CTP + D-4'-Phosphopantothenate + L-Cysteine <=> CMP + Diphosphate + (R)-4'-Phosphopantothenoyl-L-cysteine (R04231, EC 6.3.2.5). Catalysed by phosphopantothenoylcysteine decarboxylase / phosphopantothenate---cysteine ligase: BTO02_04085.
(3) (R)-4'-Phosphopantothenoyl-L-cysteine => Pantetheine 4'-phosphate. (R)-4'-Phosphopantothenoyl-L-cysteine <=> Pantetheine 4'-phosphate + CO2 (R03269, EC 4.1.1.36). Catalysed by phosphopantothenoylcysteine decarboxylase / phosphopantothenate---cysteine ligase: BTO02_04085.
(4) Pantetheine 4'-phosphate => Dephospho-CoA. ATP + Pantetheine 4'-phosphate <=> Diphosphate + Dephospho-CoA (R03035, EC 2.7.7.3). Catalysed by pantetheine-phosphate adenylyltransferase: BTO02_02635.
(5) Dephospho-CoA => CoA. ATP + Dephospho-CoA <=> ADP + CoA (R00130, EC 2.7.1.24). Catalysed by dephospho-CoA kinase: BTO02_18245.

Reaction sequence 11:
(1) Pimeloyl-[acyl-carrier protein] => 8-Amino-7-oxononanoate. Pimeloyl-[acyl-carrier protein] + L-Alanine <=> 8-Amino-7-oxononanoate + Acyl-carrier protein + CO2 (R10124, EC 2.3.1.47). Catalysed by 8-amino-7-oxononanoate synthase: BTO02_01975.
(2) New starting compound: Pimeloyl-CoA => 8-Amino-7-oxononanoate. Pimeloyl-CoA + L-Alanine <=> 8-Amino-7-oxononanoate + CoA + CO2 (R03210, EC 2.3.1.47). Catalysed by 8-amino-7-oxononanoate synthase: BTO02_01975.
(3) 8-Amino-7-oxononanoate => 7,8-Diaminononanoate. S-Adenosyl-L-methionine + 8-Amino-7-oxononanoate <=> S-Adenosyl-4-methylthio-2-oxobutanoate + 7,8-Diaminononanoate (R03231, EC 2.6.1.62). Catalysed by adenosylmethionine---8-amino-7-oxononanoate aminotransferase: BTO02_01980.
(4) 7,8-Diaminononanoate => Dethiobiotin. ATP + 7,8-Diaminononanoate + CO2 <=> ADP + Orthophosphate + Dethiobiotin (R03182, EC 6.3.3.3). Catalysed by dethiobiotin synthetase: BTO02_01970.
(5) Dethiobiotin => Biotin. Dethiobiotin + Sulfur donor + 2 S-Adenosyl-L-methionine + 2 e- + 2 H+ <=> Biotin + 2 L-Methionine + 2 5'-Deoxyadenosine (R01078, EC 2.8.1.6). Catalysed by biotin synthase: BTO02_01965.

Reaction sequence 12:
(1) GTP => (8S)-3',8-Cyclo-7,8-dihydroguanosine 5'-triphosphate. GTP + S-Adenosyl-L-methionine + Reduced acceptor <=> (8S)-3',8-Cyclo-7,8-dihydroguanosine 5'-triphosphate + 5'-Deoxyadenosine + L-Methionine + Acceptor (R09394, EC 4.1.99.22). Catalysed by GTP 3',8-cyclase: BTO02_15320.
(2) (8S)-3',8-Cyclo-7,8-dihydroguanosine 5'-triphosphate => Precursor Z. (8S)-3',8-Cyclo-7,8-dihydroguanosine 5'-triphosphate + H2O <=> Precursor Z + Diphosphate (R11372, EC 4.6.1.17). Catalysed by cyclic pyranopterin monophosphate synthase: BTO02_03455.
(3) Precursor Z => Molybdopterin. Precursor Z + 2 Thiocarboxy-[sulfur-carrier protein] <=> Molybdopterin + 2 Sulfur-carrier protein (R09395, EC 2.8.1.12). Catalysed by molybdopterin synthase catalytic subunit: BTO02_12685.
(4) Molybdopterin => Adenylated molybdopterin. ATP + Molybdopterin <=> Diphosphate + Adenylated molybdopterin (R09726, EC 2.7.7.75). Catalysed by molybdopterin adenylyltransferase: BTO02_15530.
(5) Adenylated molybdopterin => Molybdoenzyme molybdenum cofactor. Adenylated molybdopterin + Molybdate <=> Molybdoenzyme molybdenum cofactor + AMP + H2O (R09735, EC 2.10.1.1). Catalysed by molybdopterin molybdotransferase: BTO02_12695, BTO02_15330.

Reaction sequence 13:
(1) IMP => N6-(1,2-Dicarboxyethyl)-AMP. GTP + IMP + L-Aspartate <=> GDP + Orthophosphate + N6-(1,2-Dicarboxyethyl)-AMP (R01135, EC 6.3.4.4). Catalysed by adenylosuccinate synthase: BTO02_09315.
(2) N6-(1,2-Dicarboxyethyl)-AMP => AMP. N6-(1,2-Dicarboxyethyl)-AMP <=> Fumarate + AMP (R01083, EC 4.3.2.2). Catalysed by adenylosuccinate lyase: BTO02_17825.
(3) AMP => ADP. ATP + AMP <=> 2 ADP (R00127, EC 2.7.4.3). Catalysed by adenylate kinase: BTO02_03890.
(4) ADP => ATP. ATP + NDP <=> ADP + Nucleoside triphosphate (R00331, EC 2.7.4.6). Catalysed by nucleoside-diphosphate kinase: BTO02_09245.

Reaction sequence 14:
(1) Octanoyl-[acp] => [Lipoyl-carrier protein E2]-N6-octanoyl-L-lysine. Octanoyl-[acp] + Lipoyl-carrier protein E2 <=> [Lipoyl-carrier protein E2]-N6-octanoyl-L-lysine + Acyl-carrier protein (R12427, EC 2.3.1.181). Catalysed by lipoyl(octanoyl) transferase: BTO02_02295.
(2) [Lipoyl-carrier protein E2]-N6-octanoyl-L-lysine => Enzyme N6-(dihydrolipoyl)lysine. [Lipoyl-carrier protein E2]-N6-octanoyl-L-lysine + [Fe-S] cluster scaffold protein carrying a [4Fe-4S]2+ cluster + 2 S-Adenosyl-L-methionine + 2 Reduced [2Fe-2S] ferredoxin + 8 H+ <=> Enzyme N6-(dihydrolipoyl)lysine + [Fe-S] cluster scaffold protein + 2 Hydrogen sulfide + 4 Fe2+ + 2 L-Methionine + 2 5'-Deoxyadenosine + 2 Oxidized [2Fe-2S] ferredoxin (R12423, EC 2.8.1.8). Catalysed by lipoyl synthase: BTO02_02300, BTO02_32405.
(3) From the substrate of step 1: Octanoyl-[acp] => [Glycine cleavage system H]-N6-octanoyl-L-lysine. Octanoyl-[acp] + Glycine cleavage system H <=> [Glycine cleavage system H]-N6-octanoyl-L-lysine + Acyl-carrier protein (R12428, EC 2.3.1.181). Catalysed by lipoyl(octanoyl) transferase: BTO02_02295.

This pathway is Biosynthesis of cofactors - Paraburkholderia sp. SOS3.
KEGG pathway para01240
Class: Pathway map
